Cardiolipin Biosynthesis CL(18:0/16:0/18:0/18:1(9Z)) (SMP0093406, PW094427)

Organism: Rattus norvegicus
Category: Metabolic

Description
Cardiolipin (CL) is an important component of the inner mitochondrial membrane where it constitutes about 20% of the total lipid composition. It is essential for the optimal function of numerous enzymes that are involved in mitochondrial energy metabolism (Wikipedia). Cardiolipin biosynthesis occurs mainly in the mitochondria, but there also exists an alternative synthesis route for CDP-diacylglycerol that takes place in the endoplasmic reticulum. This second route may supplement this pathway. All membrane-localized enzymes are coloured dark green in the image. First, dihydroxyacetone phosphate (or glycerone phosphate) from glycolysis is used by the cytosolic enzyme glycerol-3-phosphate dehydrogenase [NAD(+)] to synthesize sn-glycerol 3-phosphate. Second, the mitochondrial outer membrane enzyme glycerol-3-phosphate acyltransferase esterifies an acyl-group to the sn-1 position of sn-glycerol 3-phosphate to form 1-acyl-sn-glycerol 3-phosphate (lysophosphatidic acid or LPA). Third, the enzyme 1-acyl-sn-glycerol-3-phosphate acyltransferase converts LPA into phosphatidic acid (PA or 1,2-diacyl-sn-glycerol 3-phosphate) by esterifying an acyl-group to the sn-2 position of the glycerol backbone. PA is then transferred to the inner mitochondrial membrane to continue cardiolipin synthesis. Fourth, magnesium-dependent phosphatidate cytidylyltransferase catalyzes the conversion of PA into CDP-diacylglycerol. Fifth, CDP-diacylglycerol--glycerol-3-phosphate 3-phosphatidyltransferase synthesizes phosphatidylglycerophosphate (PGP). Sixth, phosphatidylglycerophosphatase and protein-tyrosine phosphatase dephosphorylates PGP to form phosphatidylglycerol (PG). Last, cardiolipin synthase catalyzes the synthesis of cardiolipin by transferring a phosphatidyl group from a second CDP-diacylglycerol to PG. It requires a divalent metal cation cofactor.

Reactions
1. NADH + Dihydroxyacetone phosphate + Hydrogen Ion => NAD + Glycerol 3-phosphate; catalysed by Glycerol-3-phosphate dehydrogenase [NAD(+)], cytoplasmic (Gpd1l)
2. Stearoyl-CoA + Glycerol 3-phosphate => Coenzyme A + LPA(18:0/0:0); catalysed by Glycerol-3-phosphate acyltransferase 2, mitochondrial (Gpat2)
3. LPA(18:0/0:0) + Palmityl-CoA => Coenzyme A + PA(18:0/16:0); catalysed by 1-acylglycerol-3-phosphate O-acyltransferase 1
4. Transport: PA(18:0/16:0) [Mitochondrial Outer Membrane] => PA(18:0/16:0) [Mitochondrial Inner Membrane]
5. Cytidine triphosphate + PA(18:0/16:0) => Pyrophosphate + CDP-DG(18:0/16:0); catalysed by Phosphatidate cytidylyltransferase (Cds2); EC 2.7.7.41
6. CDP-DG(18:0/16:0) + Glycerol 3-phosphate => Cytidine monophosphate + PGP(18:0/16:0); catalysed by CDP-diacylglycerol--glycerol-3-phosphate 3-phosphatidyltransferase (Pgs1); EC 2.7.8.5
7. Water + PGP(18:0/16:0) => PG(18:0/16:0) + Phosphate; catalysed by Phosphatidylglycerophosphatase and protein-tyrosine phosphatase 1 (Ptpmt1)
8. CDP-DG(18:0/18:1(9Z)) + PG(18:0/16:0) => Cytidine monophosphate + CL(18:0/16:0/18:0/18:1(9Z)); catalysed by Cardiolipin synthase (CMP-forming) (Crls1)

Linked pathways
Glycolysis via Dihydroxyacetone phosphate

Proteins
Phosphatidate cytidylyltransferase (Cds2, G3V8W2); Phosphatidylglycerophosphatase and protein-tyrosine phosphatase 1 (Ptpmt1, G3V7B6); CDP-diacylglycerol--glycerol-3-phosphate 3-phosphatidyltransferase (Pgs1, D4A5W8); Cardiolipin synthase (CMP-forming) (Crls1, Q5U2V5); Glycerol-3-phosphate dehydrogenase [NAD(+)] (Gpd1l, D3ZAP9); Glycerol-3-phosphate acyltransferase 2, mitochondrial (Gpat2, D3ZI76); 1-acylglycerol-3-phosphate O-acyltransferase 1

Metabolites
CDP-DG(18:0/16:0); CDP-DG(18:0/18:1(9Z)); CL(18:0/16:0/18:0/18:1(9Z)); Coenzyme A; Cytidine monophosphate; Cytidine triphosphate; Dihydroxyacetone phosphate; Glycerol 3-phosphate; Hydrogen Ion; LPA(18:0/0:0); NAD; NADH; PA(18:0/16:0); PG(18:0/16:0); PGP(18:0/16:0); Palmityl-CoA; Phosphate; Pyrophosphate; Stearoyl-CoA; Water